Pathway: Carbon metabolism - Dyadobacter chenhuakuii
KEGG pathway dyc01200
Organism: Dyadobacter chenhuakuii (Prokaryotes > Bacteria > Bacteroidota > Dyadobacter)
Projected from a reference pathway through KEGG orthologs, so not all of it need apply to this organism.
Class: Pathway map

Carbon metabolism is the most basic aspect of life. This map presents an overall view of central carbon metabolism, where the number of carbons is shown for each compound denoted by a circle, excluding a cofactor (CoA, CoM, THF, or THMPT) that is replaced by an asterisk. The map contains carbon utilization pathways of glycolysis (map00010), pentose phosphate pathway (map00030), and citrate cycle (map00020), and six known carbon fixation pathways (map00710 and map00720) as well as some pathways of methane metabolism (map00680). The six carbon fixation pathways are: (1) reductive pentose phosphate cycle (Calvin cycle) in plants and cyanobacteria that perform oxygenic photosynthesis, (2) reductive citrate cycle in photosynthetic green sulfur bacteria and some chemolithoautotrophs, (3) 3-hydroxypropionate bi-cycle in photosynthetic green nonsulfur bacteria, two variants of 4-hydroxybutyrate pathways in Crenarchaeota called (4) hydroxypropionate-hydroxybutyrate cycle and (5) dicarboxylate-hydroxybutyrate cycle, and (6) reductive acetyl-CoA pathway in methanogenic bacteria.

[Pentose phosphate pathway (Pentose phosphate cycle) (module M00004, complete in this genome)]
1. beta-D-Glucose 6-phosphate => D-Glucono-1,5-lactone 6-phosphate. beta-D-Glucose 6-phosphate + NADP+ <=> D-Glucono-1,5-lactone 6-phosphate + NADPH + H+ (R02736, EC 1.1.1.363, 1.1.1.49). Catalysed by glucose-6-phosphate 1-dehydrogenase: zwf (NFI80_01165). Alternatively: beta-D-Glucose 6-phosphate + NAD+ <=> D-Glucono-1,5-lactone 6-phosphate + NADH + H+ (R10907, EC 1.1.1.363). Catalysed by glucose-6-phosphate 1-dehydrogenase: zwf.
2. D-Glucono-1,5-lactone 6-phosphate => 6-Phospho-D-gluconate. D-Glucono-1,5-lactone 6-phosphate + H2O <=> 6-Phospho-D-gluconate (R02035, EC 3.1.1.31). Catalysed by 6-phosphogluconolactonase: pgl (NFI80_01170); 6-phosphogluconolactonase: NFI80_03240, NFI80_21885.
3. 6-Phospho-D-gluconate => D-Ribulose 5-phosphate. 6-Phospho-D-gluconate + NADP+ <=> D-Ribulose 5-phosphate + CO2 + NADPH + H+ (R01528, EC 1.1.1.44). Catalysed by 6-phosphogluconate dehydrogenase: gndA (NFI80_01160). Alternatively: 6-Phospho-D-gluconate + NAD+ <=> D-Ribulose 5-phosphate + CO2 + NADH + H+ (R10221, EC 1.1.1.343). Catalysed by 6-phosphogluconate dehydrogenase: gndA.
4. D-Ribulose 5-phosphate <=> D-Xylulose 5-phosphate (R01529, EC 5.1.3.1). Catalysed by ribulose-phosphate 3-epimerase: rpe (NFI80_11745).
5. From the product of step 3: D-Ribulose 5-phosphate <=> D-Ribose 5-phosphate. D-Ribose 5-phosphate <=> D-Ribulose 5-phosphate (R01056, EC 5.3.1.6). Catalysed by ribose 5-phosphate isomerase B: NFI80_09875, rpiB (NFI80_12835).
6. D-Ribose 5-phosphate + D-Xylulose 5-phosphate <=> Sedoheptulose 7-phosphate + D-Glyceraldehyde 3-phosphate. Sedoheptulose 7-phosphate + D-Glyceraldehyde 3-phosphate <=> D-Ribose 5-phosphate + D-Xylulose 5-phosphate (R01641, EC 2.2.1.1). Catalysed by transketolase: NFI80_04450, NFI80_04455, NFI80_11765, NFI80_11775, NFI80_22800, NFI80_22805.
7. Sedoheptulose 7-phosphate + D-Glyceraldehyde 3-phosphate <=> D-Erythrose 4-phosphate + D-Fructose 6-phosphate (R08575, EC 2.2.1.2). Catalysed by transaldolase: fsa (NFI80_12040), tal (NFI80_22385).
8. D-Erythrose 4-phosphate + D-Xylulose 5-phosphate <=> D-Fructose 6-phosphate + D-Glyceraldehyde 3-phosphate. D-Fructose 6-phosphate + D-Glyceraldehyde 3-phosphate <=> D-Erythrose 4-phosphate + D-Xylulose 5-phosphate (R01067, EC 2.2.1.1). Catalysed by transketolase: NFI80_04450, NFI80_04455, NFI80_11765, NFI80_11775, NFI80_22800, NFI80_22805.
9. D-Fructose 6-phosphate <=> alpha-D-Glucose 6-phosphate. alpha-D-Glucose 6-phosphate <=> D-Fructose 6-phosphate (R13199, EC 5.3.1.9). Catalysed by glucose-6-phosphate isomerase: pgi (NFI80_04770).
10. alpha-D-Glucose 6-phosphate <=> beta-D-Glucose 6-phosphate (R02739, EC 5.3.1.9). Catalysed by glucose-6-phosphate isomerase: pgi.

[Glycolysis (Embden-Meyerhof pathway), glucose => pyruvate (module M00001, complete in this genome)]
1. alpha-D-Glucose => alpha-D-Glucose 6-phosphate. ATP + alpha-D-Glucose <=> ADP + alpha-D-Glucose 6-phosphate (R01786, EC 2.7.1.2). Catalysed by glucokinase: NFI80_01115, NFI80_17710.
2. alpha-D-Glucose 6-phosphate <=> D-Fructose 6-phosphate. Reaction R13199 (pgi), as in step 9 of module M00004.
3. D-Fructose 6-phosphate => D-Fructose 1,6-bisphosphate. ATP + D-Fructose 6-phosphate <=> ADP + D-Fructose 1,6-bisphosphate (R00756, EC 2.7.1.11). Catalysed by 6-phosphofructokinase 1: pfkA (NFI80_21900); 6-phosphofructokinase 2: NFI80_14335.
4. D-Fructose 1,6-bisphosphate <=> Glycerone phosphate + D-Glyceraldehyde 3-phosphate (R01068, EC 4.1.2.13). Catalysed by fructose-bisphosphate aldolase, class II: NFI80_10630, fbaA (NFI80_24035).
5. Glycerone phosphate <=> D-Glyceraldehyde 3-phosphate. D-Glyceraldehyde 3-phosphate <=> Glycerone phosphate (R01015, EC 5.3.1.1). Catalysed by triosephosphate isomerase (TIM): tpiA (NFI80_18120).
6. D-Glyceraldehyde 3-phosphate <=> 3-Phospho-D-glyceroyl phosphate. D-Glyceraldehyde 3-phosphate + Orthophosphate + NAD+ <=> 3-Phospho-D-glyceroyl phosphate + NADH + H+ (R01061, EC 1.2.1.12). Catalysed by glyceraldehyde 3-phosphate dehydrogenase (phosphorylating): gap (NFI80_06515).
7. 3-Phospho-D-glyceroyl phosphate <=> 3-Phospho-D-glycerate. ATP + 3-Phospho-D-glycerate <=> ADP + 3-Phospho-D-glyceroyl phosphate (R01512, EC 2.7.2.3). Catalysed by phosphoglycerate kinase: NFI80_23960.
8. 3-Phospho-D-glycerate <=> 2-Phospho-D-glycerate. 2-Phospho-D-glycerate <=> 3-Phospho-D-glycerate (R01518, EC 5.4.2.12). Catalysed by 2,3-bisphosphoglycerate-independent phosphoglycerate mutase: gpmI (NFI80_15275).
9. 2-Phospho-D-glycerate <=> Phosphoenolpyruvate. 2-Phospho-D-glycerate <=> Phosphoenolpyruvate + H2O (R00658, EC 4.2.1.11). Catalysed by enolase 1/2/3: eno (NFI80_15285).
10. Phosphoenolpyruvate => Pyruvate. ATP + Pyruvate <=> ADP + Phosphoenolpyruvate (R00200, EC 2.7.1.40). Catalysed by pyruvate kinase: pyk (NFI80_20625).

[Citrate cycle (TCA cycle, Krebs cycle) (module M00009, complete in this genome)]
1. Acetyl-CoA + Oxaloacetate <=> Citrate. Citrate + CoA <=> Acetyl-CoA + H2O + Oxaloacetate (R00351, EC 2.3.3.1). Catalysed by citrate synthase: NFI80_05825.
2. Citrate => Isocitrate. Citrate <=> cis-Aconitate + H2O (R01325, EC 4.2.1.3). Catalysed by aconitate hydratase: NFI80_04880; aconitate hydratase 2 / 2-methylisocitrate dehydratase: NFI80_04875. Then: Isocitrate <=> cis-Aconitate + H2O (R01900, EC 4.2.1.3). Catalysed by aconitate hydratase: NFI80_04880; aconitate hydratase 2 / 2-methylisocitrate dehydratase: NFI80_04875. Alternatively: Citrate <=> Isocitrate (R01324, EC 4.2.1.3). Catalysed by aconitate hydratase: NFI80_04880; aconitate hydratase 2 / 2-methylisocitrate dehydratase: NFI80_04875.
3. Isocitrate => 2-Oxoglutarate. Isocitrate + NADP+ <=> Oxalosuccinate + NADPH + H+ (R01899, EC 1.1.1.42). Catalysed by isocitrate dehydrogenase: NFI80_18870. Then: Oxalosuccinate <=> 2-Oxoglutarate + CO2 (R00268, EC 1.1.1.42). Catalysed by isocitrate dehydrogenase: NFI80_18870. Alternatively: Isocitrate + NADP+ <=> 2-Oxoglutarate + CO2 + NADPH + H+ (R00267, EC 1.1.1.42). Catalysed by isocitrate dehydrogenase: NFI80_18870.
4. 2-Oxoglutarate + Enzyme N6-(lipoyl)lysine => [Dihydrolipoyllysine-residue succinyltransferase] S-succinyldihydrolipoyllysine. 2-Oxoglutarate + Thiamin diphosphate <=> 3-Carboxy-1-hydroxypropyl-ThPP + CO2 (R00621, EC 1.2.4.2). Catalysed by 2-oxoglutarate dehydrogenase E1 component: NFI80_24890. Then: 3-Carboxy-1-hydroxypropyl-ThPP + Enzyme N6-(lipoyl)lysine <=> [Dihydrolipoyllysine-residue succinyltransferase] S-succinyldihydrolipoyllysine + Thiamin diphosphate (R03316, EC 1.2.4.2). Catalysed by 2-oxoglutarate dehydrogenase E1 component: NFI80_24890. Alternatively: 2-Oxoglutarate + Enzyme N6-(lipoyl)lysine <=> [Dihydrolipoyllysine-residue succinyltransferase] S-succinyldihydrolipoyllysine + CO2 (R01700, EC 1.2.4.2). Catalysed by 2-oxoglutarate dehydrogenase E1 component: NFI80_24890.
5. [Dihydrolipoyllysine-residue succinyltransferase] S-succinyldihydrolipoyllysine => Succinyl-CoA + Enzyme N6-(dihydrolipoyl)lysine. Succinyl-CoA + Enzyme N6-(dihydrolipoyl)lysine <=> CoA + [Dihydrolipoyllysine-residue succinyltransferase] S-succinyldihydrolipoyllysine (R02570, EC 2.3.1.61). Catalysed by 2-oxoglutarate dehydrogenase E2 component (dihydrolipoamide succinyltransferase): NFI80_05355, odhB (NFI80_24895).
6. Enzyme N6-(dihydrolipoyl)lysine => Enzyme N6-(lipoyl)lysine. Enzyme N6-(dihydrolipoyl)lysine + NAD+ <=> Enzyme N6-(lipoyl)lysine + NADH + H+ (R07618, EC 1.8.1.4). Catalysed by dihydrolipoyl dehydrogenase: lpdA (NFI80_17550).
7. Succinyl-CoA <=> Succinate. ATP + Succinate + CoA <=> ADP + Orthophosphate + Succinyl-CoA (R00405, EC 6.2.1.5). Catalysed by succinyl-CoA synthetase alpha subunit: sucD (NFI80_22910); succinyl-CoA synthetase beta subunit: sucC (NFI80_23775).
8. Succinate <=> Fumarate. Quinone + Succinate <=> Hydroquinone + Fumarate (R02164, EC 1.3.5.1). Catalysed by succinate dehydrogenase flavoprotein subunit: NFI80_17655; succinate dehydrogenase iron-sulfur subunit: NFI80_17650; succinate dehydrogenase cytochrome b subunit: NFI80_17660.
9. Fumarate <=> (S)-Malate. (S)-Malate <=> Fumarate + H2O (R01082, EC 4.2.1.2). Catalysed by fumarate hydratase, class II: fumC (NFI80_23365).
10. (S)-Malate => Oxaloacetate. (S)-Malate + NAD+ <=> Oxaloacetate + NADH + H+ (R00342, EC 1.1.1.37). Catalysed by malate dehydrogenase: mdh (NFI80_14865). Alternatively: (S)-Malate + Quinone <=> Oxaloacetate + Hydroquinone (R00361, EC 1.1.5.4). Catalysed by malate dehydrogenase (quinone): NFI80_14495.

[Glycine cleavage system (module M00621, complete in this genome)]
1. Glycine + Lipoylprotein <=> [Protein]-S8-aminomethyldihydrolipoyllysine + CO2 (R03425, EC 1.4.4.2). Catalysed by glycine cleavage system P protein (glycine dehydrogenase): gcvP (NFI80_17065).
2. [Protein]-S8-aminomethyldihydrolipoyllysine + Tetrahydrofolate <=> Dihydrolipoylprotein + 5,10-Methylenetetrahydrofolate + Ammonia (R04125, EC 2.1.2.10). Catalysed by glycine cleavage system T protein (aminomethyltransferase): gcvT (NFI80_14440).
3. Dihydrolipoylprotein => Lipoylprotein. Dihydrolipoylprotein + NAD+ <=> Lipoylprotein + NADH + H+ (R03815, EC 1.8.1.4). Catalysed by dihydrolipoyl dehydrogenase: lpdA.
4. From the substrate of step 2: Glycine + Tetrahydrofolate => Ammonia + 5,10-Methylenetetrahydrofolate. Glycine + Tetrahydrofolate + NAD+ <=> 5,10-Methylenetetrahydrofolate + Ammonia + CO2 + NADH + H+ (R01221, EC 1.4.1.27). Catalysed by glycine cleavage system P protein (glycine dehydrogenase): gcvP; dihydrolipoyl dehydrogenase: lpdA; glycine cleavage system T protein (aminomethyltransferase): gcvT; glycine cleavage system H protein: gcvH (NFI80_14830).

[Phosphate acetyltransferase-acetate kinase pathway, acetyl-CoA => acetate (module M00579, complete in this genome)]
1. Acetyl-CoA <=> Acetyl phosphate. Acetyl-CoA + Orthophosphate <=> CoA + Acetyl phosphate (R00230, EC 2.3.1.8). Catalysed by phosphate acetyltransferase: pta (NFI80_24610).
2. Acetyl phosphate <=> Acetate. ATP + Acetate <=> ADP + Acetyl phosphate (R00315, EC 2.7.2.1). Catalysed by acetate kinase: NFI80_24615.

[Reductive pentose phosphate cycle (Calvin cycle) (module M00165, partly present)]
1. CO2 + D-Ribulose 1,5-bisphosphate => 3-Phospho-D-glycerate. Reaction R00024. No gene is listed for this step.
2. 3-Phospho-D-glycerate <=> 3-Phospho-D-glyceroyl phosphate. Reaction R01512 (NFI80_23960), as in step 7 of module M00001.
3. 3-Phospho-D-glyceroyl phosphate <=> D-Glyceraldehyde 3-phosphate. Reaction R01061 (gap), as in step 6 of module M00001.
4. D-Glyceraldehyde 3-phosphate <=> Glycerone phosphate. Reaction R01015 (tpiA), as in step 5 of module M00001.
5. D-Glyceraldehyde 3-phosphate + Glycerone phosphate <=> D-Fructose 1,6-bisphosphate. Reaction R01068 (NFI80_10630, fbaA), as in step 4 of module M00001.
6. D-Fructose 1,6-bisphosphate => D-Fructose 6-phosphate. D-Fructose 1,6-bisphosphate + H2O <=> D-Fructose 6-phosphate + Orthophosphate (R00762, EC 3.1.3.11). Catalysed by fructose-1,6-bisphosphatase I: fbp (NFI80_04485).
7. D-Fructose 6-phosphate + D-Glyceraldehyde 3-phosphate <=> D-Erythrose 4-phosphate + D-Xylulose 5-phosphate. Reaction R01067 (NFI80_04450, NFI80_04455, NFI80_11765, NFI80_11775, NFI80_22800, NFI80_22805), as in step 8 of module M00004.
8. D-Erythrose 4-phosphate + Glycerone phosphate => Sedoheptulose 1,7-bisphosphate. Sedoheptulose 1,7-bisphosphate <=> Glycerone phosphate + D-Erythrose 4-phosphate (R01829, EC 4.1.2.13). Catalysed by fructose-bisphosphate aldolase, class II: NFI80_10630, fbaA.
9. From the product of step 7: D-Erythrose 4-phosphate + D-Fructose 6-phosphate <=> Sedoheptulose 7-phosphate + D-Glyceraldehyde 3-phosphate. Reaction R08575 (fsa, tal), as in step 7 of module M00004.
10. From the product of step 8: Sedoheptulose 1,7-bisphosphate => Sedoheptulose 7-phosphate. Reaction R01845. No gene is listed for this step.
11. Sedoheptulose 7-phosphate + D-Glyceraldehyde 3-phosphate <=> D-Ribose 5-phosphate + D-Xylulose 5-phosphate. Reaction R01641 (NFI80_04450, NFI80_04455, NFI80_11765, NFI80_11775, NFI80_22800, NFI80_22805), as in step 6 of module M00004.
12. D-Ribose 5-phosphate <=> D-Ribulose 5-phosphate. Reaction R01056 (NFI80_09875, rpiB), as in step 5 of module M00004.
13. From the product of step 11: D-Xylulose 5-phosphate <=> D-Ribulose 5-phosphate. Reaction R01529 (rpe), as in step 4 of module M00004.
14. D-Ribulose 5-phosphate => D-Ribulose 1,5-bisphosphate. Reaction R01523. No gene is listed for this step.

[Formaldehyde assimilation, serine pathway (module M00346, partly present)]
1. Glycine => L-Serine. 5,10-Methylenetetrahydrofolate + Glycine + H2O <=> Tetrahydrofolate + L-Serine (R00945, EC 2.1.2.1). Catalysed by glycine hydroxymethyltransferase: NFI80_18475.
2. L-Serine => Hydroxypyruvate. Reaction R00588. No gene is listed for this step.
3. Hydroxypyruvate => D-Glycerate. D-Glycerate + NAD+ <=> Hydroxypyruvate + NADH + H+ (R01388, EC 1.1.1.29). Catalysed by glycerate dehydrogenase: NFI80_15960.
4. D-Glycerate => 2-Phospho-D-glycerate. Reaction R08572. No gene is listed for this step.
5. 2-Phospho-D-glycerate <=> Phosphoenolpyruvate. Reaction R00658 (eno), as in step 9 of module M00001.
6. Phosphoenolpyruvate => Oxaloacetate. Orthophosphate + Oxaloacetate <=> H2O + Phosphoenolpyruvate + CO2 (R00345, EC 4.1.1.31). Catalysed by phosphoenolpyruvate carboxylase: NFI80_17845.
7. Oxaloacetate <=> (S)-Malate. Reaction R00342 (mdh), as in step 10 of module M00009.
8. (S)-Malate => L-Malyl-CoA. Reaction R01256. No gene is listed for this step.
9. L-Malyl-CoA <=> Glyoxylate. Reaction R00473. No gene is listed for this step.
10. Glyoxylate => Glycine. Reaction R00588. No gene is listed for this step.

[Semi-phosphorylative Entner-Doudoroff pathway, gluconate => glycerate-3P (module M00308, partly present)]
1. D-Gluconic acid => 2-Dehydro-3-deoxy-D-gluconate. Reaction R01538. No gene is listed for this step.
2. 2-Dehydro-3-deoxy-D-gluconate => 2-Dehydro-3-deoxy-6-phospho-D-gluconate. ATP + 2-Dehydro-3-deoxy-D-gluconate <=> ADP + 2-Dehydro-3-deoxy-6-phospho-D-gluconate (R01541, EC 2.7.1.45). Catalysed by 2-dehydro-3-deoxygluconokinase: NFI80_16835.
3. 2-Dehydro-3-deoxy-6-phospho-D-gluconate <=> D-Glyceraldehyde 3-phosphate + Pyruvate (R05605, EC 4.1.2.14). Catalysed by 2-dehydro-3-deoxyphosphogluconate aldolase / (4S)-4-hydroxy-2-oxoglutarate aldolase: NFI80_02120, NFI80_16830.
4. D-Glyceraldehyde 3-phosphate <=> 3-Phospho-D-glyceroyl phosphate. Reaction R01061 (gap), as in step 6 of module M00001.
5. 3-Phospho-D-glyceroyl phosphate <=> 3-Phospho-D-glycerate. Reaction R01512 (NFI80_23960), as in step 7 of module M00001.

[Propanoyl-CoA metabolism, propanoyl-CoA => succinyl-CoA (module M00741, partly present)]
1. Propanoyl-CoA => (S)-Methylmalonyl-CoA. ATP + Propanoyl-CoA + HCO3- <=> ADP + Orthophosphate + (S)-Methylmalonyl-CoA (R01859, EC 6.4.1.3). Catalysed by propionyl-CoA carboxylase beta subunit: NFI80_22605.
2. (S)-Methylmalonyl-CoA => (R)-Methylmalonyl-CoA. (R)-Methylmalonyl-CoA <=> (S)-Methylmalonyl-CoA (R02765, EC 5.1.99.1). Catalysed by methylmalonyl-CoA/ethylmalonyl-CoA epimerase: mce (NFI80_21480).
3. (R)-Methylmalonyl-CoA <=> Succinyl-CoA (R00833, EC 5.4.99.2). Catalysed by methylmalonyl-CoA mutase: scpA (NFI80_25130).

[Serine biosynthesis, glycerate-3P => serine (module M00020, partly present)]
1. 3-Phospho-D-glycerate => 3-Phosphonooxypyruvate. 3-Phospho-D-glycerate + NAD+ <=> 3-Phosphonooxypyruvate + NADH + H+ (R01513, EC 1.1.1.95). Catalysed by D-3-phosphoglycerate dehydrogenase / 2-oxoglutarate reductase: NFI80_05185, serA (NFI80_13755).
2. 3-Phosphonooxypyruvate => O-Phospho-L-serine. O-Phospho-L-serine + 2-Oxoglutarate <=> 3-Phosphonooxypyruvate + L-Glutamate (R04173, EC 2.6.1.52). Catalysed by phosphoserine aminotransferase: NFI80_13750.
3. O-Phospho-L-serine => L-Serine. Reaction R00582. No gene is listed for this step.

[Further reactions]
- Acetyl-CoA => Malonyl-CoA. ATP + Acetyl-CoA + HCO3- <=> ADP + Orthophosphate + Malonyl-CoA (R00742, EC 6.4.1.2). Catalysed by acetyl-CoA carboxylase, biotin carboxylase subunit: accC (NFI80_16725); acetyl-CoA carboxylase carboxyl transferase subunit alpha: NFI80_10885; acetyl-CoA carboxylase carboxyl transferase subunit beta: accD (NFI80_19895); acetyl-CoA carboxylase biotin carboxyl carrier protein: accB (NFI80_16720).
- (S)-3-Hydroxybutanoyl-CoA <=> Acetoacetyl-CoA. (S)-3-Hydroxybutanoyl-CoA + NAD+ <=> Acetoacetyl-CoA + NADH + H+ (R01975, EC 1.1.1.35). Catalysed by 3-hydroxyacyl-CoA dehydrogenase: NFI80_19300.
- Acetoacetyl-CoA <=> Acetyl-CoA. 2 Acetyl-CoA <=> CoA + Acetoacetyl-CoA (R00238, EC 2.3.1.9). Catalysed by acetyl-CoA C-acetyltransferase: NFI80_03265.
- (2S)-Ethylmalonyl-CoA <=> (2R)-Ethylmalonyl-CoA (R09979, EC 5.1.99.1). Catalysed by methylmalonyl-CoA/ethylmalonyl-CoA epimerase: mce.
- Hydrogen peroxide => Oxygen. 2 Hydrogen peroxide <=> Oxygen + 2 H2O (R00009, EC 1.11.1.6). Catalysed by catalase: NFI80_02245, NFI80_25190.
- Coenzyme M 7-mercaptoheptanoylthreonine-phosphate heterodisulfide => Coenzyme B + Coenzyme M. Coenzyme M 7-mercaptoheptanoylthreonine-phosphate heterodisulfide + Dihydromethanophenazine <=> Coenzyme B + Coenzyme M + Methanophenazine (R04540, EC 1.8.98.1). Catalysed by heterodisulfide reductase subunit D: NFI80_17455.
- Acetate => Acetyl-CoA. ATP + Acetate + CoA <=> AMP + Diphosphate + Acetyl-CoA (R00235, EC 6.2.1.1). Catalysed by acetyl-CoA synthetase: acs (NFI80_12290).
- 10-Formyltetrahydrofolate => 5,10-Methenyltetrahydrofolate. 5,10-Methenyltetrahydrofolate + H2O <=> 10-Formyltetrahydrofolate + H+ (R01655, EC 3.5.4.9). Catalysed by methylenetetrahydrofolate dehydrogenase (NADP+) / methenyltetrahydrofolate cyclohydrolase: NFI80_04860.
- 5,10-Methenyltetrahydrofolate => 5,10-Methylenetetrahydrofolate. 5,10-Methylenetetrahydrofolate + NADP+ <=> 5,10-Methenyltetrahydrofolate + NADPH (R01220, EC 1.5.1.5). Catalysed by methylenetetrahydrofolate dehydrogenase (NADP+) / methenyltetrahydrofolate cyclohydrolase: NFI80_04860.
- Propanoyl-CoA => Propenoyl-CoA. Electron-transferring flavoprotein + Propanoyl-CoA <=> Reduced electron-transferring flavoprotein + Propenoyl-CoA (R04432, EC 1.3.8.1). Catalysed by butyryl-CoA dehydrogenase: NFI80_22470.
- 3-Oxopropanoate => Acetyl-CoA. 3-Oxopropanoate + CoA + NAD+ <=> Acetyl-CoA + CO2 + NADH + H+ (R00705, EC 1.2.1.18, 1.2.1.27). Catalysed by malonate-semialdehyde dehydrogenase (acetylating) / methylmalonate-semialdehyde dehydrogenase: NFI80_10615.
- 3-Oxopropanoate => Acetyl-CoA. 3-Oxopropanoate + CoA + NADP+ <=> Acetyl-CoA + CO2 + NADPH + H+ (R00706, EC 1.2.1.18). Catalysed by malonate-semialdehyde dehydrogenase (acetylating) / methylmalonate-semialdehyde dehydrogenase: NFI80_10615.
- (S)-Malate <=> Pyruvate + CO2. (S)-Malate + NADP+ <=> Pyruvate + CO2 + NADPH + H+ (R00216, EC 1.1.1.40). Catalysed by malate dehydrogenase (oxaloacetate-decarboxylating)(NADP+): NFI80_09970.
- L-Serine => O-Acetyl-L-serine. L-Serine + Acetyl-CoA <=> O-Acetyl-L-serine + CoA (R00586, EC 2.3.1.30). Catalysed by serine O-acetyltransferase: NFI80_09995.
- D-Ribose 5-phosphate <=> 5-Phospho-alpha-D-ribose 1-diphosphate. ATP + D-Ribose 5-phosphate <=> AMP + 5-Phospho-alpha-D-ribose 1-diphosphate (R01049, EC 2.7.6.1). Catalysed by ribose-phosphate pyrophosphokinase: NFI80_05195.
- 2-Oxoglutarate <=> L-Glutamate. L-Glutamate + NADP+ + H2O <=> 2-Oxoglutarate + Ammonia + NADPH + H+ (R00248, EC 1.4.1.3). Catalysed by glutamate dehydrogenase (NAD(P)+): NFI80_20505.
- (Z)-But-2-ene-1,2,3-tricarboxylate <=> (2S,3R)-3-Hydroxybutane-1,2,3-tricarboxylate. (2S,3R)-3-Hydroxybutane-1,2,3-tricarboxylate <=> (Z)-But-2-ene-1,2,3-tricarboxylate + H2O (R04425, EC 4.2.1.99). Catalysed by aconitate hydratase 2 / 2-methylisocitrate dehydratase: NFI80_04875; aconitate hydratase A / 2-methylisocitrate dehydratase: NFI80_04880.
- Pyruvate => Acetyl-CoA. Pyruvate + CoA + NAD+ <=> Acetyl-CoA + CO2 + NADH + H+ (R00209, EC 1.2.1.104). Catalysed by pyruvate dehydrogenase E1 component subunit alpha: pdhA (NFI80_18040); pyruvate dehydrogenase E1 component subunit beta: NFI80_19765; dihydrolipoyl dehydrogenase: lpdA; pyruvate dehydrogenase E2 component (dihydrolipoyllysine-residue acetyltransferase): NFI80_10860.
- Butanoyl-CoA => Crotonoyl-CoA. Butanoyl-CoA + FAD <=> FADH2 + Crotonoyl-CoA (R01175, EC 1.3.8.1). Catalysed by butyryl-CoA dehydrogenase: NFI80_22470.
- (S)-3-Hydroxybutanoyl-CoA <=> Acetoacetyl-CoA. (S)-3-Hydroxybutanoyl-CoA + NADP+ <=> Acetoacetyl-CoA + NADPH + H+ (R01976, EC 1.1.1.157). Catalysed by 3-hydroxybutyryl-CoA dehydrogenase: NFI80_10820.
- D-Glyceraldehyde 3-phosphate => 3-Phospho-D-glycerate. D-Glyceraldehyde 3-phosphate + NADP+ + H2O <=> 3-Phospho-D-glycerate + NADPH + H+ (R01058, EC 1.2.1.9). Catalysed by glyceraldehyde-3-phosphate dehydrogenase (NADP+): NFI80_02855.
- 2-Oxoglutarate => Succinyl-CoA. 2-Oxoglutarate + CoA + NAD+ <=> Succinyl-CoA + CO2 + NADH + H+ (R08549, EC 1.2.1.105). Catalysed by 2-oxoglutarate dehydrogenase E1 component: NFI80_24890; dihydrolipoyl dehydrogenase: lpdA; 2-oxoglutarate dehydrogenase E2 component (dihydrolipoamide succinyltransferase): NFI80_05355, odhB.
- alpha-D-Glucose 6-phosphate <=> beta-D-Fructose 6-phosphate (R02740, EC 5.3.1.9). Catalysed by glucose-6-phosphate isomerase: pgi.
- L-Serine => Ammonia + Pyruvate. L-Serine <=> Pyruvate + Ammonia (R00220, EC 4.3.1.17, 4.3.1.19). Catalysed by L-serine dehydratase: NFI80_24920; threonine dehydratase: ilvA (NFI80_19065).
- D-Gluconic acid => 6-Phospho-D-gluconate. ATP + D-Gluconic acid <=> ADP + 6-Phospho-D-gluconate (R01737, EC 2.7.1.12). Catalysed by gluconokinase: NFI80_13175.
- Links beta-D-Glucose and D-Glucono-1,5-lactone. beta-D-Glucose + NAD+ <=> D-Glucono-1,5-lactone + NADH + H+ (R01520, EC 1.1.1.47). Catalysed by glucose 1-dehydrogenase: NFI80_04780.
- D-Glucono-1,5-lactone => D-Gluconic acid. D-Glucono-1,5-lactone + H2O <=> D-Gluconic acid (R01519, EC 3.1.1.17). Catalysed by gluconolactonase: NFI80_03285, NFI80_13460.
- Links beta-D-Glucose and D-Glucono-1,5-lactone. beta-D-Glucose + NADP+ <=> D-Glucono-1,5-lactone + NADPH + H+ (R01521, EC 1.1.1.47). Catalysed by glucose 1-dehydrogenase: NFI80_04780.

[Modules complete in this genome]
- Cysteine biosynthesis, serine => cysteine (M00021)
- Citrate cycle, first carbon oxidation, oxaloacetate => 2-oxoglutarate (M00010)
- Citrate cycle, second carbon oxidation, 2-oxoglutarate => oxaloacetate (M00011)
- Glycolysis, core module involving three-carbon compounds (M00002)
- Pentose phosphate pathway (Pentose phosphate cycle) (M00004)
- PRPP biosynthesis, ribose-5P => PRPP (M00005)
- Pentose phosphate pathway, oxidative phase, glucose-6P => ribulose-5P (M00006)
- Glycolysis (Embden-Meyerhof pathway), glucose => pyruvate (M00001)
- Pentose phosphate pathway, non-oxidative phase, fructose-6P => ribose-5P (M00007)
- Citrate cycle (TCA cycle, Krebs cycle) (M00009)
- Glycine cleavage system (M00621)
- Phosphate acetyltransferase-acetate kinase pathway, acetyl-CoA => acetate (M00579)
- CAM (Crassulacean acid metabolism), dark (M00168)
- Pyruvate oxidation, pyruvate => acetyl-CoA (M00307)
